One subsystem of AGORA2 Helicobacter pylori Hp H 28, a genome-scale metabolic model of Helicobacter pylori Hp H 28, version 2.01: 9 reactions and 12 genes.
Reactions are grouped by the subsystem they have in other AGORA2 strains.

1. Carbamoyl-Phosphate Synthase (Glutamine-Hydrolysing), EC 6.3.5.5
   2 ATP + L-glutamine + Water + Bicarbonate => 2 ADP + Carbamoyl phosphate + L-glutamate + 2 proton + hydrogenphosphate  (cytoplasm)
   Genes: 992041.3.1222_1.peg or 992041.3.263_4.peg

2. aspartate carbamoyltransferase, EC 2.1.3.2
   L-aspartate + Carbamoyl phosphate => N-Carbamoyl-L-aspartate + proton + hydrogenphosphate  (cytoplasm)
   Genes: 992041.3.1092_5.peg

3. Dihydroorotase, EC 3.5.2.3
   (S)-dihydroorotate + Water <=> N-Carbamoyl-L-aspartate + proton  (cytoplasm)
   Genes: 992041.3.671_6.peg

4. CTP Synthase (Glutamine), EC 6.3.4.2
   ATP + L-glutamine + Water + UTP => ADP + CTP + L-glutamate + 2 proton + hydrogenphosphate  (cytoplasm)
   Genes: 992041.3.1112_19.peg

5. dihydoorotic acid dehydrogenase (quinone8), EC 1.3.5.2
   (S)-dihydroorotate + Ubiquinone-8 => Orotate + Ubiquinol-8  (cytoplasm)
   Genes: 992041.3.1017_7.peg

6. Orotidine-5-phosphate pyrophosphate phosphoribosyltransferase, EC 2.4.2.10
   Orotate + 5-Phospho-alpha-D-ribose 1-diphosphate => Orotidine 5-phosphate + Diphosphate  (cytoplasm)
   Genes: 992041.3.1389_13.peg

7. Orotidine-5-Phosphate Decarboxylase, EC 4.1.1.23
   proton + Orotidine 5-phosphate => Carbon dioxide + UMP  (cytoplasm)
   Genes: 992041.3.83_14.peg

8. dihydroorotic acid (menaquinone-8), EC 1.3.5.2
   (S)-dihydroorotate + Menaquinone 8 => Menaquinol 8 + Orotate  (cytoplasm)
   Genes: 992041.3.1017_7.peg

9. yUMP synthetase, EC 4.2.1.70
   alpha-D-Ribose 5-phosphate + uracil <=> Water + Pseudouridine 5-phosphate  (cytoplasm)
   Genes: (AYS28_RS06420 and unknown genes and AYS28_RS07445 and unknown gene and (AYS28_RS05425 or AYS28_RS04145) and unknown genes

Subsystem: Pyrimidine synthesis